Parabacteroides_distasonis (ChildrenGutMicrobialGEMs): Citrate cycle (TCA cycle)
Organism: Parabacteroides distasonis
7 reactions.

- NADP + Isocitrate <-> H+ + Oxalosuccinate + NADPH in the cytosol. Isocitrate:NADP+ oxidoreductase (decarboxylating) (EC 1.1.1.42), no gene assigned.
- H+ + Oxalosuccinate -> CO2 + 2-Oxoglutarate in the cytosol. Oxalosuccinate:NADP+ oxidoreductase (decarboxylating) (EC 1.1.1.42), no gene assigned.
- L-Malate + NAD <-> H+ + Oxaloacetate + NADH in the cytosol. (S)-malate:NAD+ oxidoreductase (EC 1.1.1.299), no gene assigned.
- H2O + Oxaloacetate + Acetyl-CoA -> H+ + CoA + Citrate in the cytosol. Citrate oxaloacetate-lyase ((pro-3S)-CH2COO- -> acetyl-CoA) (EC 2.3.3.1), no gene assigned.
- Citrate <-> H2O + cis-Aconitate in the cytosol. citrate hydro-lyase (EC 4.2.1.3), no gene assigned.
- Isocitrate <-> H2O + cis-Aconitate in the cytosol. isocitrate hydro-lyase (EC 4.2.1.3), no gene assigned.
- L-Malate <-> Fumarate + H2O in the cytosol. (S)-Malate hydro-lyase (EC 4.2.1.2), no gene assigned.